SRR9206035.asm1 (Gibbons-Lab/2021_microbiome_course_data): Polyprenyl Metabolism
Organism: an organism or community that the file does not name
8 reactions and 4 genes.
The model file names no subsystems; reactions are grouped by the subsystem or pathway that their identifiers have in BiGG, VMH, KEGG or MetaCyc, so a group may be only a fragment of its pathway.

- 2-C-methyl-D-erythritol 2,4-cyclodiphosphate + 2 Reduced ferredoxin → 2 Oxidized ferredoxin + H2O + Hmbpp c in the cytosol. HMEDS, encoded by k141_26_126.
- 2 H+ + Hmbpp c + NADH → H2O + Isopentenyl diphosphate + NAD+ in the cytosol. HMEDR, encoded by k141_26_42.
- Farnesyl diphosphate + 7 Isopentenyl diphosphate → (E,E,E,E,E,E,E,Z,Z) Decaprenyl diphosphate + 7 Diphosphate in the cytosol. DCPDPS, no gene assigned. MetaNetX MNXR97190.
- (E,E,E,E,E,E,E,Z,Z) Decaprenyl diphosphate + Isopentenyl diphosphate + H+ → Diphosphate + Undecaprenyl diphosphate in the cytosol. UDPDPS2, encoded by k141_42_16. MetaNetX MNXR105053.
- Farnesyl diphosphate + 7 Isopentenyl diphosphate → All trans Decaprenyl diphosphate + 7 Diphosphate in the cytosol. Decaprenyl synthase (EC 2.5.1.91), encoded by k141_32_298 or k141_42_16. Rhea 27802, 27803; KEGG R09249; MetaNetX MNXR97778.
- All trans Decaprenyl diphosphate + Isopentenyl diphosphate + H+ → Diphosphate + Undecaprenyl diphosphate in the cytosol. Undecaprenyl-diphosphate synthase, encoded by k141_42_16. MetaNetX MNXR105052.
- Geranylgeranyl diphosphate + 7 Isopentenyl diphosphate + H+ → 7 Diphosphate + Undecaprenyl diphosphate in the cytosol. IPDPUDCT, encoded by k141_42_16.
- 2-C-methyl-D-erythritol 2,4-cyclodiphosphate + H+ → 1-hydroxy-2-methyl-2-(E)-butenyl 4-diphosphate + H2O in the cytosol. 2C-methyl-D-erythritol 2,4 cyclodiphosphate dehydratase, encoded by k141_26_126. MetaNetX MNXR101447.

Genes: k141_32_298, k141_42_16, k141_26_42, k141_26_126